One subsystem of AGORA 1.03 Paraprevotella clara YIT 11840, a genome-scale metabolic model of Paraprevotella clara YIT 11840: 7 reactions and 5 genes.

1. L,L-diaminopimelate aminotransferase
   LL-2,6-Diaminoheptanedioate + 2-Oxoglutarate <-> L-glutamate(1-) + H2O + H+ + 2,3,4,5-Tetrahydrodipicolinate  (cytosol)
   Genes: g.27713.CDS.1147

2. Dihydrodipicolinate reductase (NADPH), reversible
   2,3-Dihydrodipicolinate + H+ + NADPH <-> NADP+ + 2,3,4,5-Tetrahydrodipicolinate  (cytosol)

3. Lysine biosynthesis AAA pathway 2/AcetylCoA to Lysine
   N2-Acetyl-L-aminoadipyl-delta-phosphate + NADPH -> N2-Acetyl-L-aminoadipate semialdehyde + NADP+ + phosphate  (cytosol)
   Genes: g.27713.CDS.688

4. diaminopimelate epimerase, EC 5.1.1.7
   LL-2,6-Diaminoheptanedioate <-> meso-2,6-Diaminoheptanedioate  (cytosol)
   Genes: g.27713.CDS.1664

5. diaminopimelate decarboxylase, EC 4.1.1.20
   meso-2,6-Diaminoheptanedioate + H+ -> CO2 + L-lysinium(1+)  (cytosol)
   Genes: g.27713.CDS.2812

6. Lysine 2,3-aminomutase (EC 5.4.3.2)
   L-lysinium(1+) <-> (3S)-3,6-Diaminohexanoate  (cytosol)
   Genes: g.27713.CDS.455

7. L-2-Amino-6-oxopimelate conversion to 2,3,4,5-Tetrahydrodipicolinate (spontaneous)
   L-2-Amino-6-oxopimelate -> H2O + H+ + 2,3,4,5-Tetrahydrodipicolinate  (cytosol)
   Genes: unknown gene

Subsystem: Lysine metabolism